SRR9220198.asm1 (Gibbons-Lab/2021_microbiome_course_data): Amino acids and related molecules
Organism: an organism or community that the file does not name
19 reactions and 11 genes.
The model file names no subsystems; reactions are grouped by the subsystem or pathway that their identifiers have in BiGG, VMH, KEGG or MetaCyc, so a group may be only a fragment of its pathway.

- N2-Acetyl-L-ornithine + H2O => Acetate + L Ornithine in the cytosol. Acetylornithine deacetylase (EC 3.5.1.14, 3.5.1.16), encoded by k141_23_205.
- N6 Acetyl LL 2 6 diaminopimelate + H2O <=> LL-2,6-Diaminoheptanedioate + Acetate in the cytosol. N6 acetyl LL 2 6 diaminoheptanedioate amidohydrolase, no gene assigned.
- Carbamoyl phosphate + L Ornithine <=> L-Citrulline + H+ + Phosphate in the cytosol. Ornithine carbamoyltransferase (EC 2.1.3.3), encoded by k141_2_513.
- N2-Acetyl-L-ornithine + L-Glutamate <=> N-Acetyl-L-glutamate + L Ornithine in the cytosol. Ornithine transacetylase (EC 2.3.1.35), encoded by k141_2_516.
- Acetyl-CoA + H2O + 2,3,4,5-Tetrahydrodipicolinate <=> N Acetyl L 2 amino 6 oxopimelate + CoA in the cytosol. Tetrahydrodipicolinate acetyltransferase (EC 2.3.1.-, 2.3.1.89), no gene assigned.
- N Acetyl L 2 amino 6 oxopimelate + L-Glutamate => N6 Acetyl LL 2 6 diaminopimelate + 2-Oxoglutarate in the cytosol. Acetyl L L diaminopimelate aminotransferase, encoded by k141_18_13.
- (R)-2,3-Dihydroxy-3-methylpentanoate => R 2 Oxo 3 methylpentanoate + H2O in the cytosol. Dihydroxy acid dehydratase  2 3 dihydroxy 3 methylpentanoate, encoded by k141_2_84.
- H2O + L-Isoleucine + NAD+ <=> R 2 Oxo 3 methylpentanoate + H+ + NADH + Ammonium in the cytosol. Isoleucine dehydrogenase (EC 1.4.1.20, 1.4.1.9), no gene assigned.
- H2O + S 3 Hydroxyisobutyryl CoA C25H38N7O18P3S => 3-Hydroxy-2-methylpropanoate + CoA + 2 H+ in the cytosol. 3 hydroxyisobutyryl CoA hydrolase (EC 3.1.2.4), no gene assigned.
- L-Glutamine + 5-[(5-phospho-1-deoxyribulos-1-ylamino)methylideneamino]-1-(5-phosphoribosyl)imidazole-4-carboxamide => 5-Amino-1-(5-Phospho-D-ribosyl)imidazole-4-carboxamide + D-erythro-1-(Imidazol-4-yl)glycerol 3-phosphate + L-Glutamate + H+ in the cytosol. Imidazole glycerol 3 phosphate synthase (EC 2.4.2.-, 4.1.3.-), encoded by k141_2_463 or (k141_21_156 and k141_2_463).
- D-erythro-1-(Imidazol-4-yl)glycerol 3-phosphate => H2O + 3-(Imidazol-4-yl)-2-oxopropyl phosphate in the cytosol. Imidazoleglycerol phosphate dehydratase (EC 4.2.1.19), encoded by k141_21_158.
- L methionine R oxide + Reduced thioredoxin => H2O + L-Methionine + Oxidized thioredoxin in the cytosol. L methionine R oxide reductase  trdrd, no gene assigned.
- L Methionine S oxide + Reduced thioredoxin => H2O + L-Methionine + Oxidized thioredoxin in the cytosol. L methionine S oxide reductase  trdrd (EC 1.8.4.13, 1.8.4.14), no gene assigned.
- CoA + S Methylmalonate semialdehyde + NAD+ => CO2 + NADH + Propanoyl-CoA in the cytosol. Methylmalonate semialdehyde dehydrogenase  acylating, no gene assigned.
- H2O + 1-(5-Phosphoribosyl)-AMP => 1-(5-Phosphoribosyl)-5-[(5-phosphoribosylamino)methylideneamino]imidazole-4-carboxamide in the cytosol. Phosphoribosyl AMP cyclohydrolase (EC 3.5.4.19), encoded by k141_2_462.
- L-Cysteate + H+ => CO2 + Taurine in the cytosol. Sulfinoalanine decarboxylase (EC 4.1.1.15, 4.1.1.29), no gene assigned.
- Methanethiol + O-Succinyl-L-homoserine => H+ + L-Methionine + Succinate in the cytosol. O succinylhomoserine lyase  methanethiol (EC 4.2.99.9), encoded by k141_29_1.
- L-Cysteine + H2O => Hydrogen sulfide + Ammonium + Pyruvate in the cytosol. Tryptophanase  L cysteine (EC 4.4.1.1, 4.4.1.28, 4.4.1.8), encoded by k141_2_17.
- 2-keto-4-methylthiobutyrate + L-Aspartate => L-Methionine + Oxaloacetate in the cytosol. 2 keto 4 methylthiobutyrate transamination, encoded by k141_18_13.

Genes: k141_23_205, k141_18_13, k141_2_84, k141_2_463, k141_21_156, k141_21_158, k141_2_513, k141_2_516, k141_2_462, k141_29_1, k141_2_17